Biosynthesis of cofactors - Bombus vancouverensis nearcticus
KEGG pathway bvan01240
Organism: Bombus vancouverensis nearcticus (Eukaryotes > Animals > Insects > Hymenoptera)
The steps and any description are KEGG's general ones. This genome's genes are matched to them by orthology.
Class: Pathway map

## Heme biosynthesis, animals and fungi, glycine => heme (module M00868, complete in this genome)
(1) Glycine => 5-Aminolevulinate. Succinyl-CoA + Glycine <=> 5-Aminolevulinate + CoA + CO2 (R00830, EC 2.3.1.37). Catalysed by 5-aminolevulinate synthase: Alas (117154342).
(2) 5-Aminolevulinate => Porphobilinogen. 2 5-Aminolevulinate <=> Porphobilinogen + 2 H2O (R00036, EC 4.2.1.24). Catalysed by porphobilinogen synthase: Pbgs (117154179).
(3) Porphobilinogen => Hydroxymethylbilane. 4 Porphobilinogen + H2O <=> Hydroxymethylbilane + 4 Ammonia (R00084, EC 2.5.1.61). Catalysed by hydroxymethylbilane synthase: l(3)02640 (117159757).
(4) Hydroxymethylbilane => Uroporphyrinogen III. Hydroxymethylbilane <=> Uroporphyrinogen III + H2O (R03165, EC 4.2.1.75). Catalysed by uroporphyrinogen-III synthase: Uros1 (117157714).
(5) Uroporphyrinogen III => Coproporphyrinogen III. Uroporphyrinogen III <=> Coproporphyrinogen III + 4 CO2 (R03197, EC 4.1.1.37). Catalysed by uroporphyrinogen decarboxylase: Urod (117156182).
(6) Coproporphyrinogen III => Protoporphyrinogen IX. Coproporphyrinogen III + Oxygen <=> Protoporphyrinogen IX + 2 CO2 + 2 H2O (R03220, EC 1.3.3.3). Catalysed by coproporphyrinogen III oxidase: Coprox (117164515).
(7) Protoporphyrinogen IX => Protoporphyrin. Protoporphyrinogen IX + 3 Oxygen <=> Protoporphyrin + 3 Hydrogen peroxide (R03222, EC 1.3.3.4). Catalysed by protoporphyrinogen/coproporphyrinogen III oxidase: Ppox (117166504).
(8) Protoporphyrin => Heme. Protoporphyrin + Fe2+ <=> Heme + 2 H+ (R00310, EC 4.98.1.1). Catalysed by protoporphyrin/coproporphyrin ferrochelatase: FeCH (117159122).

## Ubiquinone biosynthesis, eukaryotes, 4-hydroxybenzoate + polyprenyl-PP => ubiquinone (module M00128, complete in this genome)
(1) 4-Hydroxybenzoate + all-trans-Polyprenyl diphosphate => 4-Hydroxy-3-polyprenylbenzoate. all-trans-Polyprenyl diphosphate + 4-Hydroxybenzoate <=> 4-Hydroxy-3-polyprenylbenzoate + Diphosphate (R05000, EC 2.5.1.39). Catalysed by 4-hydroxybenzoate polyprenyltransferase: Coq2 (117163210).
(2) 4-Hydroxy-3-polyprenylbenzoate => 3,4-Dihydroxy-5-polyprenylbenzoate. 4-Hydroxy-3-polyprenylbenzoate + 2 Reduced [2Fe-2S] ferredoxin + Oxygen + 2 H+ <=> 3,4-Dihydroxy-5-polyprenylbenzoate + 2 Oxidized [2Fe-2S] ferredoxin + H2O (R08770, EC 1.14.15.45). Catalysed by 4-hydroxy-3-polyprenylbenzoate 5-hydroxylase / 2-methoxy-6-polyprenylphenol 4-hydroxylase: Coq6 (117155631).
(3) 3,4-Dihydroxy-5-polyprenylbenzoate => 3-Methoxy-4-hydroxy-5-polyprenylbenzoate. 3,4-Dihydroxy-5-polyprenylbenzoate + S-Adenosyl-L-methionine <=> 3-Methoxy-4-hydroxy-5-polyprenylbenzoate + S-Adenosyl-L-homocysteine (R08771, EC 2.1.1.114). Catalysed by polyprenyldihydroxybenzoate methyltransferase / 3-demethylubiquinol 3-O-methyltransferase: Coq3 (117161099).
(4) 3-Methoxy-4-hydroxy-5-polyprenylbenzoate => 2-Polyprenyl-6-methoxyphenol. 3-Methoxy-4-hydroxy-5-polyprenylbenzoate <=> 2-Polyprenyl-6-methoxyphenol + CO2 (R08772, EC 4.1.1.130). Catalysed by 4-hydroxy-3-methoxy-5-polyprenylbenzoate decarboxylase: 117153328.
(5) 2-Polyprenyl-6-methoxyphenol => 2-Methoxy-6-all-trans-polyprenyl-1,4-benzoquinol. 2-Polyprenyl-6-methoxyphenol + 2 Reduced [2Fe-2S] ferredoxin + Oxygen + 2 H+ <=> 2-Methoxy-6-all-trans-polyprenyl-1,4-benzoquinol + 2 Oxidized [2Fe-2S] ferredoxin + H2O (R13426, EC 1.14.15.46). Catalysed by 4-hydroxy-3-polyprenylbenzoate 5-hydroxylase / 2-methoxy-6-polyprenylphenol 4-hydroxylase: Coq6.
(6) 2-Methoxy-6-all-trans-polyprenyl-1,4-benzoquinol => 5-Methoxy-2-methyl-3-(all-trans-polyprenyl)benzene-1,4-diol. S-Adenosyl-L-methionine + 2-Methoxy-6-all-trans-polyprenyl-1,4-benzoquinol <=> S-Adenosyl-L-homocysteine + 5-Methoxy-2-methyl-3-(all-trans-polyprenyl)benzene-1,4-diol (R09737, EC 2.1.1.201). Catalysed by 2-methoxy-6-polyprenyl-1,4-benzoquinol methylase: Coq5 (117156357).
(7) 5-Methoxy-2-methyl-3-(all-trans-polyprenyl)benzene-1,4-diol => 2-Polyprenyl-3-methyl-6-methoxy-1,4-benzoquinone. Reaction R13456. No gene is listed for this step.
(8) 2-Polyprenyl-3-methyl-6-methoxy-1,4-benzoquinone => 2-Polyprenyl-3-methyl-5-hydroxy-6-methoxy-1,4-benzoquinone. 2-Polyprenyl-3-methyl-6-methoxy-1,4-benzoquinone + NADH + Oxygen <=> 2-Polyprenyl-3-methyl-5-hydroxy-6-methoxy-1,4-benzoquinone + NAD+ + H2O (R13408, EC 1.14.13.253). Catalysed by 3-demethoxyubiquinone 3-hydroxylase (NADH): Coq7 (117164176).
(9) 2-Polyprenyl-3-methyl-5-hydroxy-6-methoxy-1,4-benzoquinone => Ubiquinone. 2-Polyprenyl-3-methyl-5-hydroxy-6-methoxy-1,4-benzoquinone + S-Adenosyl-L-methionine <=> Ubiquinone + S-Adenosyl-L-homocysteine (R08781, EC 2.1.1.64). Catalysed by polyprenyldihydroxybenzoate methyltransferase / 3-demethylubiquinol 3-O-methyltransferase: Coq3.

## Adenine ribonucleotide biosynthesis, IMP => ADP,ATP (module M00049, complete in this genome)
(1) IMP => N6-(1,2-Dicarboxyethyl)-AMP. GTP + IMP + L-Aspartate <=> GDP + Orthophosphate + N6-(1,2-Dicarboxyethyl)-AMP (R01135, EC 6.3.4.4). Catalysed by adenylosuccinate synthase: Adss (117164988).
(2) N6-(1,2-Dicarboxyethyl)-AMP => AMP. N6-(1,2-Dicarboxyethyl)-AMP <=> Fumarate + AMP (R01083, EC 4.3.2.2). Catalysed by adenylosuccinate lyase: Adsl (117160844).
(3) AMP => ADP. ATP + AMP <=> 2 ADP (R00127, EC 2.7.4.3). Catalysed by adenylate kinase: Ak1 (117153402), 117153854, Ak2 (117159997); adenylate kinase: Ak6 (117153828). Alternatively: Nucleoside triphosphate + AMP <=> NDP + ADP (R00333, EC 2.7.4.10). Catalysed by nucleoside-triphosphate--adenylate kinase: Ak3 (117161425).
(4) ADP => ATP. ATP + NDP <=> ADP + Nucleoside triphosphate (R00331, EC 2.7.4.6). Catalysed by nucleoside-diphosphate kinase: awd (117153666), nmdyn-D7 (117158545), 117164165.

## Pyrimidine ribonucleotide biosynthesis, UMP => UDP/UTP,CDP/CTP (module M00052, complete in this genome)
(1) UMP <=> UDP. ATP + UMP <=> ADP + UDP (R00158, EC 2.7.4.14). Catalysed by UMP-CMP kinase: Dak1 (117163212).
(2) UDP <=> UTP. ATP + UDP <=> ADP + UTP (R00156, EC 2.7.4.6). Catalysed by nucleoside-diphosphate kinase: awd, nmdyn-D7, 117164165.
(3) UTP => CTP. ATP + UTP + Ammonia <=> ADP + Orthophosphate + CTP (R00571, EC 6.3.4.2). Catalysed by CTP synthase: Ctps (117158913). Alternatively: ATP + UTP + L-Glutamine + H2O <=> ADP + Orthophosphate + CTP + L-Glutamate (R00573, EC 6.3.4.2). Catalysed by CTP synthase: Ctps.
(4) CTP <=> CDP. ATP + CDP <=> ADP + CTP (R00570, EC 2.7.4.6). Catalysed by nucleoside-diphosphate kinase: awd, nmdyn-D7, 117164165.

## C1-unit interconversion, eukaryotes (module M00141, complete in this genome)
(1) Tetrahydrofolate => 5,10-Methylenetetrahydrofolate. 5,10-Methylenetetrahydrofolate + Glycine + H2O <=> Tetrahydrofolate + L-Serine (R00945, EC 2.1.2.1). Catalysed by glycine hydroxymethyltransferase: Shmt (117166535).
(2) 5,10-Methylenetetrahydrofolate <=> 5,10-Methenyltetrahydrofolate. 5,10-Methylenetetrahydrofolate + NADP+ <=> 5,10-Methenyltetrahydrofolate + NADPH (R01220, EC 1.5.1.5). Catalysed by methylenetetrahydrofolate dehydrogenase (NADP+) / methenyltetrahydrofolate cyclohydrolase / formyltetrahydrofolate synthetase: pug (117161905). Alternatively: 5,10-Methylenetetrahydrofolate + NAD+ <=> 5,10-Methenyltetrahydrofolate + NADH (R01218, EC 1.5.1.15). Catalysed by methylenetetrahydrofolate dehydrogenase(NAD+) / 5,10-methenyltetrahydrofolate cyclohydrolase: 117156820.
(3) 5,10-Methenyltetrahydrofolate <=> 10-Formyltetrahydrofolate. 5,10-Methenyltetrahydrofolate + H2O <=> 10-Formyltetrahydrofolate + H+ (R01655, EC 3.5.4.9). Catalysed by methylenetetrahydrofolate dehydrogenase (NADP+) / methenyltetrahydrofolate cyclohydrolase / formyltetrahydrofolate synthetase: pug; methylenetetrahydrofolate dehydrogenase(NAD+) / 5,10-methenyltetrahydrofolate cyclohydrolase: 117156820.
(4) 10-Formyltetrahydrofolate => Tetrahydrofolate. Tetrahydrofolate + Formate + ATP <=> ADP + Orthophosphate + 10-Formyltetrahydrofolate (R00943, EC 6.3.4.3). Catalysed by methylenetetrahydrofolate dehydrogenase (NADP+) / methenyltetrahydrofolate cyclohydrolase / formyltetrahydrofolate synthetase: pug.

## Coenzyme A biosynthesis, pantothenate => CoA (module M00120, complete in this genome)
(1) Pantothenate => D-4'-Phosphopantothenate. ATP + Pantothenate <=> ADP + D-4'-Phosphopantothenate (R03018, EC 2.7.1.33). Catalysed by type II pantothenate kinase: fbl (117166398).
(2) D-4'-Phosphopantothenate => (R)-4'-Phosphopantothenoyl-L-cysteine. ATP + D-4'-Phosphopantothenate + L-Cysteine <=> AMP + Diphosphate + (R)-4'-Phosphopantothenoyl-L-cysteine (R04230, EC 6.3.2.51). Catalysed by phosphopantothenate---cysteine ligase (ATP): Ppcs (117156768).
(3) (R)-4'-Phosphopantothenoyl-L-cysteine => Pantetheine 4'-phosphate. (R)-4'-Phosphopantothenoyl-L-cysteine <=> Pantetheine 4'-phosphate + CO2 (R03269, EC 4.1.1.36). Catalysed by phosphopantothenoylcysteine decarboxylase: Ppcdc (117158797).
(4) Pantetheine 4'-phosphate => Dephospho-CoA. ATP + Pantetheine 4'-phosphate <=> Diphosphate + Dephospho-CoA (R03035, EC 2.7.7.3). Catalysed by phosphopantetheine adenylyltransferase / dephospho-CoA kinase: Ppat-Dpck (117158706).
(5) Dephospho-CoA => CoA. ATP + Dephospho-CoA <=> ADP + CoA (R00130, EC 2.7.1.24). Catalysed by phosphopantetheine adenylyltransferase / dephospho-CoA kinase: Ppat-Dpck.

## Molybdenum cofactor biosynthesis, GTP => molybdenum cofactor (module M00880, complete in this genome)
(1) GTP => (8S)-3',8-Cyclo-7,8-dihydroguanosine 5'-triphosphate. GTP + S-Adenosyl-L-methionine + Reduced acceptor <=> (8S)-3',8-Cyclo-7,8-dihydroguanosine 5'-triphosphate + 5'-Deoxyadenosine + L-Methionine + Acceptor (R09394, EC 4.1.99.22). Catalysed by GTP 3',8-cyclase / cyclic pyranopterin monophosphate synthase: Mocs1 (117155735).
(2) (8S)-3',8-Cyclo-7,8-dihydroguanosine 5'-triphosphate => Precursor Z. (8S)-3',8-Cyclo-7,8-dihydroguanosine 5'-triphosphate + H2O <=> Precursor Z + Diphosphate (R11372, EC 4.6.1.17). Catalysed by GTP 3',8-cyclase / cyclic pyranopterin monophosphate synthase: Mocs1.
(3) Precursor Z => Molybdopterin. Precursor Z + 2 Thiocarboxy-[sulfur-carrier protein] <=> Molybdopterin + 2 Sulfur-carrier protein (R09395, EC 2.8.1.12). Catalysed by molybdopterin synthase catalytic subunit: Mocs2B (117160638).
(4) Molybdopterin => Adenylated molybdopterin. ATP + Molybdopterin <=> Diphosphate + Adenylated molybdopterin (R09726, EC 2.7.7.75). Catalysed by gephyrin: cin (117161272).
(5) Adenylated molybdopterin => Molybdoenzyme molybdenum cofactor. Adenylated molybdopterin + Molybdate <=> Molybdoenzyme molybdenum cofactor + AMP + H2O (R09735, EC 2.10.1.1). Catalysed by gephyrin: cin.

## Glutathione biosynthesis, glutamate => glutathione (module M00118, complete in this genome)
(1) L-Glutamate => gamma-L-Glutamyl-L-cysteine. ATP + L-Glutamate + L-Cysteine <=> ADP + Orthophosphate + gamma-L-Glutamyl-L-cysteine (R00894, EC 6.3.2.2). Catalysed by glutamate---cysteine ligase catalytic subunit: Gclc (117158632); glutamate---cysteine ligase regulatory subunit: Gclm (117161539).
(2) gamma-L-Glutamyl-L-cysteine => Glutathione. ATP + gamma-L-Glutamyl-L-cysteine + Glycine <=> ADP + Orthophosphate + Glutathione (R00497, EC 6.3.2.3). Catalysed by glutathione synthase: 117159609, 117161591.

## Ascorbate biosynthesis, animals, glucose-1P => ascorbate (module M00129, partly present)
(1) D-Glucose 1-phosphate => UDP-glucose. UTP + D-Glucose 1-phosphate <=> Diphosphate + UDP-glucose (R00289, EC 2.7.7.9). Catalysed by UTP--glucose-1-phosphate uridylyltransferase: UGP (117154601).
(2) UDP-glucose => UDP-glucuronate. UDP-glucose + H2O + 2 NAD+ <=> UDP-glucuronate + 2 NADH + 2 H+ (R00286, EC 1.1.1.22). Catalysed by UDPglucose 6-dehydrogenase: sgl (117163980).
(3) UDP-glucuronate => beta-D-Glucuronoside. UDP-glucuronate + ROH <=> UDP + beta-D-Glucuronoside (R01383, EC 2.4.1.17). Catalysed by glucuronosyltransferase: 117155840, 117155894, 117156842, 117156843, 117156844, 117157871, 117157918, 117157919, 117157920, 117157921, 117157922, 117157924, 117160582.
(4) beta-D-Glucuronoside => D-Glucuronate. H2O + beta-D-Glucuronoside <=> D-Glucuronate + Alcohol (R01478, EC 3.2.1.31). Catalysed by beta-glucuronidase: 117158824.
(5) D-Glucuronate => L-Gulonate. L-Gulonate + NADP+ <=> D-Glucuronate + NADPH + H+ (R01481, EC 1.1.1.2). Catalysed by alcohol dehydrogenase (NADP+): 117155238, 117156278.
(6) L-Gulonate => L-Gulono-1,4-lactone. L-Gulono-1,4-lactone + H2O <=> L-Gulonate (R02933, EC 3.1.1.17). Catalysed by gluconolactonase: 117154619, 117154621.
(7) L-Gulono-1,4-lactone => Ascorbate. Reaction R03184 then R00647 or R10053. No gene is listed for this step.

## De novo pyrimidine biosynthesis, glutamine (+ PRPP) => UMP (module M00051, partly present)
(1) L-Glutamine => Carbamoyl phosphate. 2 ATP + L-Glutamine + HCO3- + H2O <=> 2 ADP + Orthophosphate + L-Glutamate + Carbamoyl phosphate (R00575, EC 6.3.5.5). Catalysed by carbamoyl-phosphate synthase / aspartate carbamoyltransferase / dihydroorotase: rudimentary (117154750).
(2) Carbamoyl phosphate => N-Carbamoyl-L-aspartate. Carbamoyl phosphate + L-Aspartate <=> Orthophosphate + N-Carbamoyl-L-aspartate (R01397, EC 2.1.3.2). Catalysed by carbamoyl-phosphate synthase / aspartate carbamoyltransferase / dihydroorotase: rudimentary.
(3) N-Carbamoyl-L-aspartate => (S)-Dihydroorotate. (S)-Dihydroorotate + H2O <=> N-Carbamoyl-L-aspartate (R01993, EC 3.5.2.3). Catalysed by carbamoyl-phosphate synthase / aspartate carbamoyltransferase / dihydroorotase: rudimentary.
(4) (S)-Dihydroorotate => Orotate. (S)-Dihydroorotate + Quinone <=> Orotate + Hydroquinone (R01868, EC 1.3.5.2). Catalysed by dihydroorotate dehydrogenase: Dhod (117166287).
(5) Orotate + 5-Phospho-alpha-D-ribose 1-diphosphate => Orotidine 5'-phosphate. Orotidine 5'-phosphate + Diphosphate <=> Orotate + 5-Phospho-alpha-D-ribose 1-diphosphate (R01870, EC 2.4.2.10). Catalysed by uridine monophosphate synthetase: r-l (117155542).
(6) Orotidine 5'-phosphate => UMP. Orotidine 5'-phosphate <=> UMP + CO2 (R00965, EC 4.1.1.23). Catalysed by uridine monophosphate synthetase: r-l.

## Heme biosynthesis, bacteria, glutamyl-tRNA => coproporphyrin III => heme (module M00926, partly present)
(1) L-Glutamyl-tRNA(Glu) => (S)-4-Amino-5-oxopentanoate. Reaction R04109. No gene is listed for this step.
(2) (S)-4-Amino-5-oxopentanoate => 5-Aminolevulinate. Reaction R02272. No gene is listed for this step.
(3) 5-Aminolevulinate => Porphobilinogen. Reaction R00036 (Pbgs), as in step 2 of module M00868.
(4) Porphobilinogen => Hydroxymethylbilane. Reaction R00084 (l(3)02640), as in step 3 of module M00868.
(5) Hydroxymethylbilane => Uroporphyrinogen III. Reaction R03165 (Uros1), as in step 4 of module M00868.
(6) Uroporphyrinogen III => Coproporphyrinogen III. Reaction R03197 (Urod), as in step 5 of module M00868.
(7) Coproporphyrinogen III => Coproporphyrin III. Coproporphyrinogen III + 3 Oxygen <=> Coproporphyrin III + 3 Hydrogen peroxide (R04178, EC 1.3.3.15). Catalysed by protoporphyrinogen/coproporphyrinogen III oxidase: Ppox.
(8) Coproporphyrin III => Fe-coproporphyrin III. Fe-coproporphyrin III + 2 H+ <=> Coproporphyrin III + Fe2+ (R11329, EC 4.99.1.9). Catalysed by protoporphyrin/coproporphyrin ferrochelatase: FeCH.
(9) Fe-coproporphyrin III => Heme. Reaction R11522. No gene is listed for this step.

## Lipoic acid biosynthesis, plants and bacteria, octanoyl-ACP => dihydrolipoyl-E2/H (module M00881, partly present)
(1) Octanoyl-[acp] => [Lipoyl-carrier protein E2]-N6-octanoyl-L-lysine. Octanoyl-[acp] + Lipoyl-carrier protein E2 <=> [Lipoyl-carrier protein E2]-N6-octanoyl-L-lysine + Acyl-carrier protein (R12427, EC 2.3.1.181). Catalysed by lipoyltransferase 1: Lipt1 (117165737).
(2) [Lipoyl-carrier protein E2]-N6-octanoyl-L-lysine => Enzyme N6-(dihydrolipoyl)lysine. [Lipoyl-carrier protein E2]-N6-octanoyl-L-lysine + [Fe-S] cluster scaffold protein carrying a [4Fe-4S]2+ cluster + 2 S-Adenosyl-L-methionine + 2 Reduced [2Fe-2S] ferredoxin + 8 H+ <=> Enzyme N6-(dihydrolipoyl)lysine + [Fe-S] cluster scaffold protein + 2 Hydrogen sulfide + 4 Fe2+ + 2 L-Methionine + 2 5'-Deoxyadenosine + 2 Oxidized [2Fe-2S] ferredoxin (R12423, EC 2.8.1.8). Catalysed by lipoyl synthase: Las (117156901).
(3) From the substrate of step 1: Octanoyl-[acp] => [Glycine cleavage system H]-N6-octanoyl-L-lysine. Reaction R12428. No gene is listed for this step.
(4) [Glycine cleavage system H]-N6-octanoyl-L-lysine => Dihydrolipoylprotein. [Glycine cleavage system H]-N6-octanoyl-L-lysine + [Fe-S] cluster scaffold protein carrying a [4Fe-4S]2+ cluster + 2 S-Adenosyl-L-methionine + 2 Reduced [2Fe-2S] ferredoxin + 8 H+ <=> Dihydrolipoylprotein + [Fe-S] cluster scaffold protein + 2 Hydrogen sulfide + 4 Fe2+ + 2 L-Methionine + 2 5'-Deoxyadenosine + 2 Oxidized [2Fe-2S] ferredoxin (R12424, EC 2.8.1.8). Catalysed by lipoyl synthase: Las.

## Further reactions
* L-Glutamate => L-Glutamyl-tRNA(Glu). tRNA(Glu) + L-Glutamate + ATP <=> L-Glutamyl-tRNA(Glu) + Diphosphate + AMP (R05578, EC 6.1.1.17). Catalysed by glutamyl-tRNA synthetase: GluRS-m (117159695); bifunctional glutamyl/prolyl-tRNA synthetase: GluProRS (117160371).
* Malonyl-[acp] methyl ester => 3-Ketoglutaryl-[acp] methyl ester. Malonyl-[acp] methyl ester + Malonyl-[acyl-carrier protein] <=> 3-Ketoglutaryl-[acp] methyl ester + CO2 + Acyl-carrier protein (R10115, EC 2.3.1.179). Catalysed by 3-oxoacyl-[acyl-carrier-protein] synthase II: 117165899.
* Glutaryl-[acp] methyl ester => 3-Ketopimeloyl-[acp] methyl ester. Glutaryl-[acp] methyl ester + Malonyl-[acyl-carrier protein] <=> 3-Ketopimeloyl-[acp] methyl ester + CO2 + Acyl-carrier protein (R10119, EC 2.3.1.179). Catalysed by 3-oxoacyl-[acyl-carrier-protein] synthase II: 117165899.
* Riboflavin => FMN. ATP + Riboflavin <=> ADP + FMN (R00549, EC 2.7.1.26). Catalysed by riboflavin kinase: Rfk (117158434).
* FMN => FAD. ATP + FMN <=> Diphosphate + FAD (R00161, EC 2.7.7.2). Catalysed by FAD synthetase: 117158969, 117166521.
* 5-Methoxy-2-methyl-3-(all-trans-polyprenyl)benzene-1,4-diol => 3-Demethylubiquinol. 5-Methoxy-2-methyl-3-(all-trans-polyprenyl)benzene-1,4-diol + Reduced acceptor + Oxygen <=> 3-Demethylubiquinol + Acceptor + H2O (R12067, EC 1.14.99.60). Catalysed by 3-demethoxyubiquinol 3-hydroxylase: Coq7.
* Cob(II)yrinate a,c diamide => Adenosyl cobyrinate a,c diamide. 2 ATP + 2 Cob(II)yrinate a,c diamide + [Reduced NADPH---hemoprotein reductase] <=> 2 Triphosphate + 2 Adenosyl cobyrinate a,c diamide + [Oxidized NADPH---hemoprotein reductase] (R12184, EC 2.5.1.17). Catalysed by cob(I)alamin adenosyltransferase: 117158934.
* L-Tryptophan => L-Formylkynurenine. L-Tryptophan + Oxygen <=> L-Formylkynurenine (R00678, EC 1.13.11.11). Catalysed by tryptophan 2,3-dioxygenase: vermilion (117155659).
* L-Formylkynurenine => L-Kynurenine. L-Formylkynurenine + H2O <=> Formate + L-Kynurenine (R01959, EC 3.5.1.9). Catalysed by arylformamidase: KFase (117163748).
* L-Kynurenine => 3-Hydroxy-L-kynurenine. L-Kynurenine + Oxygen + NADPH + H+ <=> 3-Hydroxy-L-kynurenine + NADP+ + H2O (R01960, EC 1.14.13.9). Catalysed by kynurenine 3-monooxygenase: cn (117162702).
* Deamino-NAD+ => NAD+. ATP + Deamino-NAD+ + L-Glutamine + H2O <=> AMP + Diphosphate + NAD+ + L-Glutamate (R00257, EC 6.3.5.1). Catalysed by NAD+ synthase (glutamine-hydrolysing): Nadsyn (117159253).
* D-Fructose 6-phosphate => D-Mannose 6-phosphate. D-Mannose 6-phosphate <=> D-Fructose 6-phosphate (R00772, EC 5.3.1.8). Catalysed by mannose-6-phosphate isomerase: Mpi (117158972).
* D-Mannose 6-phosphate <=> D-Mannose 1-phosphate (R01818, EC 5.4.2.8). Catalysed by phosphomannomutase: Pmm2 (117156577).
* D-Mannose 1-phosphate => GDP-mannose. GTP + D-Mannose 1-phosphate <=> Diphosphate + GDP-mannose (R00885, EC 2.7.7.13). Catalysed by mannose-1-phosphate guanylyltransferase: Gmppa (117155224), Gmppb (117156526).
* Dihydropteroate => Dihydrofolate. ATP + Dihydropteroate + L-Glutamate <=> ADP + Orthophosphate + Dihydrofolate (R02237, EC 6.3.2.17). Catalysed by folylpolyglutamate synthase: Fpgs1 (117154177).
* Dihydrofolate <=> Tetrahydrofolate. Tetrahydrofolate + NAD+ <=> Dihydrofolate + NADH + H+ (R00936, EC 1.5.1.3). Catalysed by dihydrofolate reductase: Dhfr (117154813).
* Dihydrofolate <=> Tetrahydrofolate. Tetrahydrofolate + NADP+ <=> Dihydrofolate + NADPH + H+ (R00939, EC 1.5.1.3). Catalysed by dihydrofolate reductase: Dhfr.
* 2-Oxo-3-hydroxy-4-phosphobutanoate <=> O-Phospho-4-hydroxy-L-threonine. O-Phospho-4-hydroxy-L-threonine + 2-Oxoglutarate <=> 2-Oxo-3-hydroxy-4-phosphobutanoate + L-Glutamate (R05085, EC 2.6.1.52). Catalysed by phosphoserine aminotransferase: 117164687.
* Pyridoxine phosphate => Pyridoxal phosphate. Pyridoxine phosphate + Oxygen <=> Hydrogen peroxide + Pyridoxal phosphate (R00278, EC 1.4.3.5). Catalysed by pyridoxamine 5'-phosphate oxidase: 117154756, 117158738.
* Thiamin monophosphate => Thiamine. Thiamin monophosphate + H2O <=> Thiamine + Orthophosphate (R02135, EC 3.1.3.1). Catalysed by alkaline phosphatase: 117155544, 117157818, 117158073.
* Thiamine => Thiamin diphosphate. ATP + Thiamine <=> AMP + Thiamin diphosphate (R00619, EC 2.7.6.2). Catalysed by thiamine pyrophosphokinase: 117153399.
* L-Valine <=> 3-Methyl-2-oxobutanoic acid. L-Valine + 2-Oxoglutarate <=> 3-Methyl-2-oxobutanoic acid + L-Glutamate (R01214, EC 2.6.1.42). Catalysed by branched-chain amino acid aminotransferase: Bcat (117160093).
* 3-Aminopropanal => beta-Alanine. 3-Aminopropanal + NAD+ + H2O <=> beta-Alanine + NADH + H+ (R00904, EC 1.2.1.3). Catalysed by aldehyde dehydrogenase (NAD+): 117161329, Aldh (117161878).
* Dihydrolipoylprotein => Enzyme N6-(dihydrolipoyl)lysine. Dihydrolipoylprotein + Lipoyl-carrier protein E2 <=> Glycine cleavage system H + Enzyme N6-(dihydrolipoyl)lysine (R12432, EC 2.3.1.204). Catalysed by lipoyltransferase 1: Lipt1.
* 7,8-Dihydroneopterin 3'-triphosphate => 7,8-Dihydroneopterin. 7,8-Dihydroneopterin 3'-triphosphate + 3 H2O <=> 7,8-Dihydroneopterin + 3 Orthophosphate (R04620, EC 3.1.3.1). Catalysed by alkaline phosphatase: 117155544, 117157818, 117158073.
* Phylloquinol => Vitamin K1 epoxide. Gla protein + Vitamin K1 epoxide + H2O <=> Gla protein precursor + Phylloquinol + CO2 + Oxygen (R05144, EC 4.1.1.90). Catalysed by vitamin K-dependent gamma-carboxylase: GC (117159183).
* Vitamin K1 epoxide => Phylloquinone. Phylloquinone + Oxidized dithiothreitol + H2O <=> Vitamin K1 epoxide + Dithiothreitol (R03511, EC 1.17.4.4). Catalysed by vitamin-K-epoxide reductase (warfarin-sensitive): Vkor (117160893).
* Heme => Heme O. Heme + H2O + trans,trans-Farnesyl diphosphate <=> Heme O + Diphosphate (R07411, EC 2.5.1.141). Catalysed by heme o synthase: Cox10 (117153324).
* Heme O => Heme A. Heme O + H2O + 2 Acceptor <=> Heme A + 2 Reduced acceptor (R07412, EC 1.17.99.9). Catalysed by heme a synthase: 117166397.
* GTP => 7,8-Dihydroneopterin 3'-triphosphate. GTP + H2O <=> 7,8-Dihydroneopterin 3'-triphosphate + Formate (R00424, EC 3.5.4.16). Catalysed by GTP cyclohydrolase IA: 117159809.
* 7,8-Dihydroneopterin 3'-triphosphate => 6-Pyruvoyltetrahydropterin. 7,8-Dihydroneopterin 3'-triphosphate <=> 6-Pyruvoyltetrahydropterin + Triphosphate (R04286, EC 4.2.3.12). Catalysed by 6-pyruvoyltetrahydropterin/6-carboxytetrahydropterin synthase: purple (117166706).
* 6-Pyruvoyltetrahydropterin => Tetrahydrobiopterin. Tetrahydrobiopterin + 2 NADP+ <=> 6-Pyruvoyltetrahydropterin + 2 NADPH + 2 H+ (R08208, EC 1.1.1.153). Catalysed by sepiapterin reductase: Sptr (117156960).
* Menaquinol => 2,3-Epoxymenaquinone. 2,3-Epoxymenaquinone + Gla protein + H2O <=> Menaquinol + Gla protein precursor + CO2 + Oxygen (R09991, EC 4.1.1.90). Catalysed by vitamin K-dependent gamma-carboxylase: GC.
* 2,3-Epoxymenaquinone => Menaquinone. 2,3-Epoxymenaquinone + Dithiothreitol <=> Menaquinone + Oxidized dithiothreitol + H2O (R09992, EC 1.17.4.4). Catalysed by vitamin-K-epoxide reductase (warfarin-sensitive): Vkor.
* NAD+ => NADP+. ATP + NAD+ <=> ADP + NADP+ (R00104, EC 2.7.1.23). Catalysed by NAD+ kinase: 117155228, 117163269, 117164625.
* Dihydrofolate <=> Folate. Dihydrofolate + NAD+ <=> Folate + NADH + H+ (R02235, EC 1.5.1.3). Catalysed by dihydrofolate reductase: Dhfr.
* Folate => Tetrahydrofolate. Tetrahydrofolate + 2 NAD+ <=> Folate + 2 NADH + 2 H+ (R00937, EC 1.5.1.3). Catalysed by dihydrofolate reductase: Dhfr.
* Tetrahydrofolate <=> THF-L-glutamate. ATP + Tetrahydrofolate + L-Glutamate <=> ADP + Orthophosphate + THF-L-glutamate (R00942, EC 6.3.2.17). Catalysed by folylpolyglutamate synthase: Fpgs1.
* Folate => Tetrahydrofolate. Tetrahydrofolate + 2 NADP+ <=> Folate + 2 NADPH + 2 H+ (R00940, EC 1.5.1.3). Catalysed by dihydrofolate reductase: Dhfr.
* Dihydrofolate <=> Folate. Dihydrofolate + NADP+ <=> Folate + NADPH + H+ (R02236, EC 1.5.1.3). Catalysed by dihydrofolate reductase: Dhfr.
* Enzyme N6-(dihydrolipoyl)lysine <=> Enzyme N6-(lipoyl)lysine. Enzyme N6-(dihydrolipoyl)lysine + NAD+ <=> Enzyme N6-(lipoyl)lysine + NADH + H+ (R07618, EC 1.8.1.4). Catalysed by dihydrolipoyl dehydrogenase: 117156978.
* Pyridoxal <=> Pyridoxal phosphate. Pyridoxal phosphate + H2O <=> Pyridoxal + Orthophosphate (R00173, EC 3.1.3.74). Catalysed by pyridoxal phosphate phosphatase PHOSPHO2: 117163956.
* Pyridoxal <=> Pyridoxal phosphate. ATP + Pyridoxal <=> ADP + Pyridoxal phosphate (R00174, EC 2.7.1.35). Catalysed by pyridoxine kinase: Pdxk (117158535).
* L-Methionine => S-Adenosyl-L-methionine. Orthophosphate + Diphosphate + S-Adenosyl-L-methionine <=> ATP + L-Methionine + H2O (R00177, EC 2.5.1.6). Catalysed by S-adenosylmethionine synthetase: Sam-S (117159876).
* Nicotinate => Nicotinate D-ribonucleotide. Nicotinate D-ribonucleotide + Diphosphate + ADP + Orthophosphate <=> Nicotinate + 5-Phospho-alpha-D-ribose 1-diphosphate + ATP + H2O + H+ (R01724, EC 6.3.4.21). Catalysed by nicotinate phosphoribosyltransferase: Naprt (117159008).
* Cob(I)alamin => Cobamide coenzyme. ATP + Cob(I)alamin <=> Triphosphate + Cobamide coenzyme (R01492, EC 2.5.1.17). Catalysed by cob(I)alamin adenosyltransferase: 117158934.
* Pyridoxine <=> Pyridoxine phosphate. ATP + Pyridoxine <=> ADP + Pyridoxine phosphate (R01909, EC 2.7.1.35). Catalysed by pyridoxine kinase: Pdxk.
* Pyridoxine <=> Pyridoxine phosphate. Pyridoxine + Orthophosphate <=> Pyridoxine phosphate + H2O (R01911, EC 3.1.3.74). Catalysed by pyridoxal phosphate phosphatase PHOSPHO2: 117163956.
* Retinol <=> Retinal. Retinol + NAD+ <=> Retinal + NADH + H+ (R02124, EC 1.1.1.105). Catalysed by all-trans-retinol dehydrogenase (NAD+): firl (117154908), 117160954, 117161388, 117161443.
* 3-(4-Hydroxyphenyl)pyruvate => Homogentisate. 3-(4-Hydroxyphenyl)pyruvate + Oxygen <=> Homogentisate + CO2 (R02521, EC 1.13.11.27). Catalysed by 4-hydroxyphenylpyruvate dioxygenase: Hpd (117165805).
* L-Cysteine => [Enzyme]-S-sulfanylcysteine. [Enzyme]-cysteine + L-Cysteine <=> [Enzyme]-S-sulfanylcysteine + L-Alanine (R07460, EC 2.8.1.7). Catalysed by cysteine desulfurase: Nfs1 (117153163).
* Retinol <=> Retinal. Retinol + NADP+ <=> Retinal + NADPH + H+ (R08379, EC 1.1.1.300). Catalysed by retinol dehydrogenase 12: 117158051, 117165086; retinol dehydrogenase 13: 117156240.
* 7,8-Dihydrobiopterin => Tetrahydrobiopterin. Tetrahydrobiopterin + NADP+ <=> 7,8-Dihydrobiopterin + NADPH + H+ (R11765, EC 1.5.1.3). Catalysed by dihydrofolate reductase: Dhfr.
* THF-polyglutamate <=> THF-polyglutamate. ATP + THF-polyglutamate(n) + L-Glutamate <=> ADP + Orthophosphate + THF-polyglutamate(n+1) (R04241, EC 6.3.2.17). Catalysed by folylpolyglutamate synthase: Fpgs1.
* THF-polyglutamate => Tetrahydrofolate. THF-polyglutamate + (n-1) H2O <=> Tetrahydrofolate + (n-1) L-Glutamate (R04242, EC 3.4.19.9). Catalysed by gamma-glutamyl hydrolase: 117166538.

## Modules complete in this genome
* Ubiquinone biosynthesis, eukaryotes, 4-hydroxybenzoate + polyprenyl-PP => ubiquinone (M00128)
* Adenine ribonucleotide biosynthesis, IMP => ADP,ATP (M00049)
* Pyrimidine ribonucleotide biosynthesis, UMP => UDP/UTP,CDP/CTP (M00052)
* C1-unit interconversion, eukaryotes (M00141)
* Glutathione biosynthesis, glutamate => glutathione (M00118)
* Coenzyme A biosynthesis, pantothenate => CoA (M00120)
* Heme biosynthesis, animals and fungi, glycine => heme (M00868)
* Tetrahydrobiopterin biosynthesis, GTP => BH4 (M00842)
* Molybdenum cofactor biosynthesis, GTP => molybdenum cofactor (M00880)
